Coenzyme A Biosynthesis in an organism or community that the file does not name
Subsystem of 2015_09_22_model (marichards/methanococcus), a genome-scale metabolic model of an organism or community that the file does not name. It holds 9 reactions and 7 genes.

- H+ + L-Aspartate -> CO2 + beta-Alanine in the cytosol. L-Aspartate 1-carboxy-lyase (EC 4.1.1.11, 4.1.1.15), no gene assigned.
- ATP + Pantoate + beta-Alanine -> PPi + AMP + PAN in the cytosol. (R)-Pantoate:beta-alanine ligase (AMP-forming) (EC 6.3.2.1), encoded by mmp0087.
- ATP + PAN <-> ADP + 4-phosphopantothenate in the cytosol. ATP:pantothenate 4'-phosphotransferase (EC 2.7.1.33), encoded by mmp0398.
- CTP + L-Cysteine + 4-phosphopantothenate -> CMP + PPi + (R)-4'-Phosphopantothenoyl-L-cysteine in the cytosol. phosphopantothenate-cysteine ligase (EC 6.3.2.5), encoded by mmp0204 or mmp1606.
- H+ + (R)-4'-Phosphopantothenoyl-L-cysteine -> CO2 + Phosphopantetheine in the cytosol. N-[(R)-4'-Phosphopantothenoyl]-L-cysteine carboxy-lyase (EC 4.1.1.36), encoded by (mmp0204 or mmp1606) and (mmp0204 or mmp1606).
- ATP + Phosphopantetheine <-> PPi + Dephospho-CoA in the cytosol. ATP:pantetheine-4'-phosphate adenylyltransferase (EC 2.7.7.3), encoded by mmp1093.
- ATP + Dephospho-CoA -> CoA + ADP in the cytosol. ATP:dephospho-CoA 3'-phosphotransferase (EC 2.7.1.24), encoded by mmp1071 or mmp1282.
- ATP + L-Cysteine + 4-phosphopantothenate -> PPi + (R)-4'-Phosphopantothenoyl-L-cysteine + AMP in the cytosol. (R)-4'-Phosphopantothenate:L-cysteine ligase (EC 6.3.2.5), encoded by mmp0204 or mmp1606.
- H2O + 3-Methyl-2-oxobutanoate + 5,10-Methylenetetrahydromethanopterin <-> H4MPT + 2-Dehydropantoate in the cytosol. 5,10-Methylenetetrahydromethanopterin 3-Methyl-2-oxobutanoate methyltransferase, no gene assigned.

Genes: mmp1071, mmp1282, mmp0204, mmp1606, mmp0398, mmp1093, mmp0087